Tryptophan metabolism in Alistipes senegalensis (metagenomic species pangenome msp_0381)
Subsystem of Gut microbiome atlas model msp_0381, a genome-scale metabolic model of Alistipes senegalensis (metagenomic species pangenome msp_0381). It holds 6 reactions.
The model file names no subsystems; reactions are grouped by the subsystem or pathway that their identifiers have in BiGG, VMH, KEGG or MetaCyc, so a group may be only a fragment of its pathway.

- H2O + L-Tryptophan => NH3 + Pyruvate + indol in the cytosol. L-Tryotophan indole-lyase (deaminating) (EC 4.1.99.1), no gene assigned.
- H2O + Formylanthranilate <=> Formate + H+ + Anthranilate in the cytosol. N-Formylanthranilate amidohydrolase (EC 3.5.1.9), no gene assigned.
- H2O + N-Formylkynurenine <=> Formate + H+ + L-Kynurenine in the cytosol. N-Formyl-L-kynurenine amidohydrolase (EC 3.5.1.9), no gene assigned.
- H2O + 5-Hydroxy-N-formylkynurenine <=> Formate + H+ + 5-Hydroxykynurenine in the cytosol. Aryl-formylamine amidohydrolase (EC 3.5.1.9), no gene assigned.
- 2 H2O + 3-Indoleacetonitrile <=> NH3 + Indoleacetate in the cytosol. 3-Indoleacetonitrile aminohydrolase (EC 3.5.5.1), no gene assigned.
- 4 O2 + 2 3-Hydroxyanthranilate => 2 H2O2 + 2 O2- + Cinnavalininate in the cytosol. Hydorogen-peroxide:hydrogen-peroxide oxidoreductase (EC 1.11.1.6), no gene assigned.